Phenylalanine metabolism in Bacillus altitudinis S 1
Subsystem of AGORA2 Bacillus altitudinis S 1, a genome-scale metabolic model of Bacillus altitudinis S 1, version 2.01. It holds 11 reactions and 18 genes.

reaction | equation | compartment | EC | gene rule | PMID
3-deoxy-D-arabino-heptulosonate 7-phosphate synthetase | D-Erythrose 4-phosphate + H2O + Phosphoenolpyruvate -> 2-Dehydro-3-deoxy-D-arabino-heptonate 7-phosphate + phosphate | cytosol | 4.1.2.15 | unknown genes and Bacillus_altitudinis_S_1__.RAST.CDS.2398 | -
3-dehydroquinate synthase | 2-Dehydro-3-deoxy-D-arabino-heptonate 7-phosphate -> 3-Dehydroquinate + phosphate | cytosol | 4.2.3.4 | Bacillus_altitudinis_S_1__.RAST.CDS.3313 | -
3-dehydroquinate dehydratase, irreversible | 3-Dehydroquinate -> 3-Dehydroshikimate + H2O | cytosol | 4.2.1.10 | Bacillus_altitudinis_S_1__.RAST.CDS.2760 or Bacillus_altitudinis_S_1__.RAST.CDS.19 | -
shikimate dehydrogenase | 3-Dehydroshikimate + H+ + NADPH <-> NADP+ + Shikimate | cytosol | 1.1.1.25 | Bacillus_altitudinis_S_1__.RAST.CDS.648 or Bacillus_altitudinis_S_1__.RAST.CDS.1030 | -
shikimate kinase | ATP + Shikimate -> ADP + H+ + Shikimate 5-phosphate | cytosol | 2.7.1.71 | 1076692.3.2686_1.peg | -
3-phosphoshikimate 1-carboxyvinyltransferase | Phosphoenolpyruvate + Shikimate 5-phosphate <-> 5-O-(1-Carboxyvinyl)-3-phosphoshikimate + phosphate | cytosol | 2.5.1.19 | 1076692.3.3216.peg | -
chorismate synthase | 5-O-(1-Carboxyvinyl)-3-phosphoshikimate -> chorismate + phosphate | cytosol | 4.2.3.5 | 1076692.3.3227_9.peg | -
chorismate mutase | chorismate -> Prephenate | cytosol | 5.4.99.5 | 1076692.3.2337_10.peg or 1076692.3.3225_11.peg | -
L-arogenate:2-oxoglutarate aminotransferase | L-Arogenate + Oxaloacetate <-> L-aspartate + Prephenate | cytosol | 2.6.1.57 | 1076692.3.1086_21.peg or 1076692.3.139_21.peg or 1076692.3.3218_17_20.peg or 1076692.3.3218_17_20.peg or 1076692.3.3325_21.peg or 1076692.3.3620_21.peg or 1076692.3.526_21.peg | -
prephenate dehydratase | H+ + Prephenate -> CO2 + H2O + keto-phenylpyruvate | cytosol | 4.2.1.51 | 1076692.3.1420_13.peg | -
Phenylalanine Transaminase | 2-Oxoglutarate + L-phenylalanine <-> L-glutamate + keto-phenylpyruvate | cytosol | 2.6.1.1, 2.6.1.42, 2.6.1.5, 2.6.1.57, 2.6.1.58, 2.6.1.9 | 1076692.3.1086_21.peg or 1076692.3.139_21.peg or 1076692.3.3218_17_20.peg or 1076692.3.3218_17_20.peg or 1076692.3.3325_21.peg or 1076692.3.3620_21.peg or 1076692.3.526_21.peg | -